Microbial metabolism in diverse environments - Pantoea sp. SO10 (part 1 of 2)
KEGG pathway pans01120
Organism: Pantoea sp. SO10 (Prokaryotes > Bacteria > Enterobacteria > Pantoea)
Projected from a reference pathway through KEGG orthologs, so not all of it need apply to this organism.
Class: Pathway map

Pentose phosphate pathway (Pentose phosphate cycle) (module M00004, complete in this genome)
(1) beta-D-Glucose 6-phosphate <=> D-Glucono-1,5-lactone 6-phosphate. beta-D-Glucose 6-phosphate + NADP+ <=> D-Glucono-1,5-lactone 6-phosphate + NADPH + H+ (R02736, EC 1.1.1.363, 1.1.1.49). Catalysed by glucose-6-phosphate 1-dehydrogenase: zwf (FCN45_10990). Alternatively: beta-D-Glucose 6-phosphate + NAD+ <=> D-Glucono-1,5-lactone 6-phosphate + NADH + H+ (R10907, EC 1.1.1.363). Catalysed by glucose-6-phosphate 1-dehydrogenase: zwf.
(2) D-Glucono-1,5-lactone 6-phosphate <=> 6-Phospho-D-gluconate. D-Glucono-1,5-lactone 6-phosphate + H2O <=> 6-Phospho-D-gluconate (R02035, EC 3.1.1.31). Catalysed by 6-phosphogluconolactonase: FCN45_06045, FCN45_09625, FCN45_21940.
(3) 6-Phospho-D-gluconate <=> D-Ribulose 5-phosphate. 6-Phospho-D-gluconate + NADP+ <=> D-Ribulose 5-phosphate + CO2 + NADPH + H+ (R01528, EC 1.1.1.44). Catalysed by 6-phosphogluconate dehydrogenase: gndA (FCN45_12425). Alternatively: 6-Phospho-D-gluconate + NAD+ <=> D-Ribulose 5-phosphate + CO2 + NADH + H+ (R10221, EC 1.1.1.343). Catalysed by 6-phosphogluconate dehydrogenase: gndA.
(4) D-Ribulose 5-phosphate <=> D-Xylulose 5-phosphate (R01529, EC 5.1.3.1). Catalysed by ribulose-phosphate 3-epimerase: FCN45_17915.
(5) From the product of step 3: D-Ribulose 5-phosphate <=> D-Ribose 5-phosphate. D-Ribose 5-phosphate <=> D-Ribulose 5-phosphate (R01056, EC 5.3.1.6). Catalysed by ribose 5-phosphate isomerase A: rpiA (FCN45_15475); ribose 5-phosphate isomerase B: FCN45_09485.
(6) D-Ribose 5-phosphate + D-Xylulose 5-phosphate <=> Sedoheptulose 7-phosphate + D-Glyceraldehyde 3-phosphate. Sedoheptulose 7-phosphate + D-Glyceraldehyde 3-phosphate <=> D-Ribose 5-phosphate + D-Xylulose 5-phosphate (R01641, EC 2.2.1.1). Catalysed by transketolase: FCN45_07920, FCN45_07925, tkt (FCN45_09480), tkt (FCN45_13860), tkt (FCN45_15530).
(7) Sedoheptulose 7-phosphate + D-Glyceraldehyde 3-phosphate <=> D-Erythrose 4-phosphate + D-Fructose 6-phosphate (R08575, EC 2.2.1.2). Catalysed by transaldolase: tal (FCN45_03140), tal (FCN45_13855).
(8) D-Erythrose 4-phosphate + D-Xylulose 5-phosphate <=> D-Fructose 6-phosphate + D-Glyceraldehyde 3-phosphate. D-Fructose 6-phosphate + D-Glyceraldehyde 3-phosphate <=> D-Erythrose 4-phosphate + D-Xylulose 5-phosphate (R01067, EC 2.2.1.1). Catalysed by transketolase: FCN45_07920, FCN45_07925, tkt.
(9) D-Fructose 6-phosphate <=> alpha-D-Glucose 6-phosphate. alpha-D-Glucose 6-phosphate <=> D-Fructose 6-phosphate (R13199, EC 5.3.1.9). Catalysed by glucose-6-phosphate isomerase: FCN45_01285.
(10) alpha-D-Glucose 6-phosphate <=> beta-D-Glucose 6-phosphate (R02739, EC 5.1.3.15, 5.3.1.9). Catalysed by glucose-6-phosphate 1-epimerase: FCN45_10670; glucose-6-phosphate isomerase: FCN45_01285.

Galacturonate degradation, bacteria, galacturonate => pyruvate + glyceraldehyde-3P (module M00631, complete in this genome)
(1) D-Galacturonate <=> D-Tagaturonate (R01983, EC 5.3.1.12). Catalysed by glucuronate isomerase: uxaC (FCN45_09335), uxaC (FCN45_16860).
(2) D-Tagaturonate <=> D-Altronate. D-Altronate + NAD+ <=> D-Tagaturonate + NADH + H+ (R02555, EC 1.1.1.58). Catalysed by tagaturonate reductase: FCN45_16855.
(3) D-Altronate <=> 2-Dehydro-3-deoxy-D-gluconate. D-Altronate <=> 2-Dehydro-3-deoxy-D-gluconate + H2O (R01540, EC 4.2.1.7). Catalysed by altronate hydrolase: FCN45_16850.
(4) 2-Dehydro-3-deoxy-D-gluconate <=> 2-Dehydro-3-deoxy-6-phospho-D-gluconate. ATP + 2-Dehydro-3-deoxy-D-gluconate <=> ADP + 2-Dehydro-3-deoxy-6-phospho-D-gluconate (R01541, EC 2.7.1.45). Catalysed by 2-dehydro-3-deoxygluconokinase: FCN45_00120, FCN45_00680, FCN45_23480.
(5) 2-Dehydro-3-deoxy-6-phospho-D-gluconate <=> Pyruvate + D-Glyceraldehyde 3-phosphate. 2-Dehydro-3-deoxy-6-phospho-D-gluconate <=> D-Glyceraldehyde 3-phosphate + Pyruvate (R05605, EC 4.1.2.14). Catalysed by 2-dehydro-3-deoxyphosphogluconate aldolase / (4S)-4-hydroxy-2-oxoglutarate aldolase: FCN45_10985.

Assimilatory sulfate reduction, sulfate => H2S (module M00176, complete in this genome)
(1) Sulfate <=> Adenylyl sulfate. ATP + Sulfate <=> Diphosphate + Adenylyl sulfate (R00529, EC 2.7.7.4). Catalysed by sulfate adenylyltransferase subunit 1: cysN (FCN45_14935); sulfate adenylyltransferase subunit 2: cysD (FCN45_14940).
(2) Adenylyl sulfate <=> 3'-Phosphoadenylyl sulfate. ATP + Adenylyl sulfate <=> ADP + 3'-Phosphoadenylyl sulfate (R00509, EC 2.7.1.25). Catalysed by adenylylsulfate kinase: cysC (FCN45_14930).
(3) 3'-Phosphoadenylyl sulfate <=> Sulfite. Thioredoxin + 3'-Phosphoadenylyl sulfate <=> Thioredoxin disulfide + Sulfite + Adenosine 3',5'-bisphosphate (R02021, EC 1.8.4.8). Catalysed by phosphoadenosine phosphosulfate reductase: FCN45_14965.
(4) Sulfite <=> Hydrogen sulfide. Hydrogen sulfide + 3 NADP+ + 3 H2O <=> Sulfite + 3 NADPH + 3 H+ (R00858, EC 1.8.1.2). Catalysed by sulfite reductase (NADPH) flavoprotein alpha-component: FCN45_02250, cysJ (FCN45_14975); sulfite reductase (NADPH) hemoprotein beta-component: cysI (FCN45_14970).

Assimilatory nitrate reduction, nitrate => ammonia (module M00531, complete in this genome)
(1) Nitrate <=> Nitrite. Nitrite + Acceptor + H2O <=> Nitrate + Reduced acceptor (R00798, EC 1.7.99.-). Catalysed by assimilatory nitrate reductase catalytic subunit: FCN45_11200; nitrate reductase (cytochrome): napA (FCN45_13930); nitrate reductase (cytochrome), electron transfer subunit: napB (FCN45_13925).
(2) Nitrite <=> Ammonia. Ammonia + 3 NAD+ + 2 H2O <=> Nitrite + 3 NADH + 3 H+ (R00787, EC 1.7.1.15, 1.7.1.4). Catalysed by nitrite reductase [NAD(P)H]: nirD (FCN45_11205); nitrite reductase (NADH) large subunit: FCN45_17880; nitrite reductase (NADH) small subunit: nirD (FCN45_17885). Alternatively: Ammonia + 3 NADP+ + 2 H2O <=> Nitrite + 3 NADPH + 3 H+ (R00789, EC 1.7.1.4). Catalysed by nitrite reductase [NAD(P)H]: nirD.

Phosphate acetyltransferase-acetate kinase pathway, acetyl-CoA => acetate (module M00579, complete in this genome)
(1) Acetyl-CoA <=> Acetyl phosphate. Acetyl-CoA + Orthophosphate <=> CoA + Acetyl phosphate (R00230, EC 2.3.1.8). Catalysed by phosphate acetyltransferase: FCN45_13275.
(2) Acetyl phosphate <=> Acetate. ATP + Acetate <=> ADP + Acetyl phosphate (R00315, EC 2.7.2.1). Catalysed by acetate kinase: FCN45_13270.

CAM (Crassulacean acid metabolism), dark (module M00168, complete in this genome)
(1) Phosphoenolpyruvate + CO2 <=> Oxaloacetate. Orthophosphate + Oxaloacetate <=> H2O + Phosphoenolpyruvate + CO2 (R00345, EC 4.1.1.31). Catalysed by phosphoenolpyruvate carboxylase: FCN45_18770.
(2) Oxaloacetate <=> (S)-Malate. (S)-Malate + NAD+ <=> Oxaloacetate + NADH + H+ (R00342, EC 1.1.1.37). Catalysed by malate dehydrogenase: mdh (FCN45_17285).

Reductive citrate cycle (Arnon-Buchanan cycle) (module M00173, partly present)
(1) Acetyl-CoA <=> Pyruvate. 2 Reduced ferredoxin + Acetyl-CoA + CO2 + 2 H+ <=> 2 Oxidized ferredoxin + Pyruvate + CoA (R01196, EC 1.2.7.1). Catalysed by pyruvate-ferredoxin/flavodoxin oxidoreductase: nifJ (FCN45_10155). Alternatively: Pyruvate + CoA + Oxidized flavodoxin <=> Acetyl-CoA + CO2 + Reduced flavodoxin (R10866, EC 1.2.8.1). Catalysed by pyruvate-ferredoxin/flavodoxin oxidoreductase: nifJ.
(2) Pyruvate <=> Phosphoenolpyruvate. ATP + Pyruvate + H2O <=> AMP + Phosphoenolpyruvate + Orthophosphate (R00199, EC 2.7.9.2). Catalysed by pyruvate, water dikinase: ppsA (FCN45_08640).
(3) Phosphoenolpyruvate <=> Oxaloacetate. Reaction R00345 (FCN45_18770), as in step 1 of module M00168.
(4) Oxaloacetate <=> (S)-Malate. Reaction R00342 (mdh), as in step 2 of module M00168.
(5) (S)-Malate <=> Fumarate. (S)-Malate <=> Fumarate + H2O (R01082, EC 4.2.1.2). Catalysed by fumarate hydratase, class I: FCN45_08000; fumarate hydratase, class II: fumC (FCN45_09020).
(6) Fumarate <=> Succinate. Quinone + Succinate <=> Hydroquinone + Fumarate (R02164, EC 1.3.5.1). Catalysed by succinate dehydrogenase flavoprotein subunit: sdhA (FCN45_05845); succinate dehydrogenase iron-sulfur subunit: FCN45_05850; succinate dehydrogenase cytochrome b subunit: sdhC (FCN45_05835); succinate dehydrogenase membrane anchor subunit: sdhD (FCN45_05840). Alternatively: Succinate + NAD+ <=> Fumarate + NADH + H+ (R00402, EC 1.3.1.6). Catalysed by fumarate reductase (NADH): FCN45_08010.
(7) Succinate <=> Succinyl-CoA. ATP + Succinate + CoA <=> ADP + Orthophosphate + Succinyl-CoA (R00405, EC 6.2.1.5). Catalysed by succinyl-CoA synthetase alpha subunit: sucD (FCN45_05870); succinyl-CoA synthetase beta subunit: sucC (FCN45_05865).
(8) Succinyl-CoA <=> 2-Oxoglutarate. Reaction R01197. No gene is listed for this step.
(9) 2-Oxoglutarate <=> Isocitrate. Isocitrate + NADP+ <=> 2-Oxoglutarate + CO2 + NADPH + H+ (R00267, EC 1.1.1.42). Catalysed by isocitrate dehydrogenase: FCN45_07820.
(10) Isocitrate <=> cis-Aconitate. Isocitrate <=> cis-Aconitate + H2O (R01900, EC 4.2.1.3). Catalysed by aconitate hydratase: acnA (FCN45_10370); aconitate hydratase 2 / 2-methylisocitrate dehydratase: acnB (FCN45_03560).
(11) cis-Aconitate <=> Citrate. Citrate <=> cis-Aconitate + H2O (R01325, EC 4.2.1.3). Catalysed by aconitate hydratase: acnA; aconitate hydratase 2 / 2-methylisocitrate dehydratase: acnB.
(12) Citrate <=> (3S)-Citryl-CoA. Reaction R01322. No gene is listed for this step.
(13) (3S)-Citryl-CoA <=> Oxaloacetate + Acetyl-CoA. Reaction R00354. No gene is listed for this step.

Reductive pentose phosphate cycle (Calvin cycle) (module M00165, partly present)
(1) CO2 + D-Ribulose 1,5-bisphosphate <=> 3-Phospho-D-glycerate. Reaction R00024. No gene is listed for this step.
(2) 3-Phospho-D-glycerate <=> 3-Phospho-D-glyceroyl phosphate. ATP + 3-Phospho-D-glycerate <=> ADP + 3-Phospho-D-glyceroyl phosphate (R01512, EC 2.7.2.3). Catalysed by phosphoglycerate kinase: FCN45_15520.
(3) 3-Phospho-D-glyceroyl phosphate <=> D-Glyceraldehyde 3-phosphate. D-Glyceraldehyde 3-phosphate + Orthophosphate + NAD+ <=> 3-Phospho-D-glyceroyl phosphate + NADH + H+ (R01061, EC 1.2.1.12). Catalysed by glyceraldehyde 3-phosphate dehydrogenase (phosphorylating): gapA (FCN45_10665), gap (FCN45_11470).
(4) D-Glyceraldehyde 3-phosphate <=> Glycerone phosphate (R01015, EC 5.3.1.1). Catalysed by triosephosphate isomerase (TIM): tpiA (FCN45_18865).
(5) D-Glyceraldehyde 3-phosphate + Glycerone phosphate <=> D-Fructose 1,6-bisphosphate. D-Fructose 1,6-bisphosphate <=> Glycerone phosphate + D-Glyceraldehyde 3-phosphate (R01068, EC 4.1.2.13). Catalysed by fructose-bisphosphate aldolase, class II: FCN45_09215, FCN45_12030, fbaA (FCN45_15515), FCN45_16540, FCN45_16545; fructose-bisphosphate aldolase, class I: fbaB (FCN45_12675).
(6) D-Fructose 1,6-bisphosphate <=> D-Fructose 6-phosphate. D-Fructose 1,6-bisphosphate + H2O <=> D-Fructose 6-phosphate + Orthophosphate (R00762, EC 3.1.3.11). Catalysed by fructose-1,6-bisphosphatase II: glpX (FCN45_18845); fructose-1,6-bisphosphatase I: FCN45_17030.
(7) D-Fructose 6-phosphate + D-Glyceraldehyde 3-phosphate <=> D-Erythrose 4-phosphate + D-Xylulose 5-phosphate. Reaction R01067 (FCN45_07920, FCN45_07925, tkt), as in step 8 of module M00004.
(8) D-Erythrose 4-phosphate + Glycerone phosphate <=> Sedoheptulose 1,7-bisphosphate. Sedoheptulose 1,7-bisphosphate <=> Glycerone phosphate + D-Erythrose 4-phosphate (R01829, EC 4.1.2.13). Catalysed by fructose-bisphosphate aldolase, class II: FCN45_09215, FCN45_12030, fbaA, FCN45_16540, FCN45_16545; fructose-bisphosphate aldolase, class I: fbaB.
(9) From the product of step 7: D-Erythrose 4-phosphate + D-Fructose 6-phosphate <=> Sedoheptulose 7-phosphate + D-Glyceraldehyde 3-phosphate. Reaction R08575 (tal), as in step 7 of module M00004.
(10) From the product of step 8: Sedoheptulose 1,7-bisphosphate <=> Sedoheptulose 7-phosphate. Reaction R01845. No gene is listed for this step.
(11) Sedoheptulose 7-phosphate + D-Glyceraldehyde 3-phosphate <=> D-Ribose 5-phosphate + D-Xylulose 5-phosphate. Reaction R01641 (FCN45_07920, FCN45_07925, tkt), as in step 6 of module M00004.
(12) D-Ribose 5-phosphate <=> D-Ribulose 5-phosphate. Reaction R01056 (rpiA, FCN45_09485), as in step 5 of module M00004.
(13) From the product of step 11: D-Xylulose 5-phosphate <=> D-Ribulose 5-phosphate. Reaction R01529 (FCN45_17915), as in step 4 of module M00004.
(14) D-Ribulose 5-phosphate <=> D-Ribulose 1,5-bisphosphate. ATP + D-Ribulose 5-phosphate <=> ADP + D-Ribulose 1,5-bisphosphate (R01523, EC 2.7.1.19). Catalysed by phosphoribulokinase: FCN45_17825.

Methylcitrate cycle (module M00982, partly present)
(1) Oxaloacetate + Propanoyl-CoA <=> 2-Methylcitrate. Reaction R00931. No gene is listed for this step.
(2) 2-Methylcitrate <=> 2-Methyl-trans-aconitate. Reaction R11263. No gene is listed for this step.
(3) 2-Methyl-trans-aconitate <=> (Z)-But-2-ene-1,2,3-tricarboxylate. Reaction R11264. No gene is listed for this step.
(4) (Z)-But-2-ene-1,2,3-tricarboxylate <=> (2S,3R)-3-Hydroxybutane-1,2,3-tricarboxylate. (2S,3R)-3-Hydroxybutane-1,2,3-tricarboxylate <=> (Z)-But-2-ene-1,2,3-tricarboxylate + H2O (R04425, EC 4.2.1.99). Catalysed by aconitate hydratase 2 / 2-methylisocitrate dehydratase: acnB; aconitate hydratase A / 2-methylisocitrate dehydratase: acnA.
(5) (2S,3R)-3-Hydroxybutane-1,2,3-tricarboxylate <=> Succinate. (2S,3R)-3-Hydroxybutane-1,2,3-tricarboxylate <=> Pyruvate + Succinate (R00409, EC 4.1.3.30). Catalysed by isocitrate/methylisocitrate lyase: aceA (FCN45_01245).
(6) Succinate <=> Fumarate. Reaction R02164 (sdhA, FCN45_05850, sdhC, sdhD), as in step 6 of module M00173.
(7) Fumarate <=> (S)-Malate. Reaction R01082 (FCN45_08000, fumC), as in step 5 of module M00173.
(8) (S)-Malate <=> Oxaloacetate. Reaction R00342 (mdh), as in step 2 of module M00168. Alternatively: (S)-Malate + Quinone <=> Oxaloacetate + Hydroquinone (R00361, EC 1.1.5.4). Catalysed by malate dehydrogenase (quinone): mqo (FCN45_18560), mqo (FCN45_22480).

Ectoine biosynthesis, aspartate => ectoine (module M00033, partly present)
(1) L-Aspartate <=> 4-Phospho-L-aspartate. ATP + L-Aspartate <=> ADP + 4-Phospho-L-aspartate (R00480, EC 2.7.2.4). Catalysed by aspartate kinase: lysC (FCN45_01290); bifunctional aspartokinase / homoserine dehydrogenase 1: thrA (FCN45_03120); bifunctional aspartokinase / homoserine dehydrogenase 2: FCN45_18780.
(2) 4-Phospho-L-aspartate <=> L-Aspartate 4-semialdehyde. L-Aspartate 4-semialdehyde + Orthophosphate + NADP+ <=> 4-Phospho-L-aspartate + NADPH + H+ (R02291, EC 1.2.1.11). Catalysed by aspartate-semialdehyde dehydrogenase: asd (FCN45_01310).
(3) L-Aspartate 4-semialdehyde <=> L-2,4-Diaminobutanoate. L-Glutamate + L-Aspartate 4-semialdehyde <=> 2-Oxoglutarate + L-2,4-Diaminobutanoate (R06977, EC 2.6.1.76). Catalysed by diaminobutyrate-2-oxoglutarate transaminase: FCN45_19610.
(4) L-2,4-Diaminobutanoate <=> N(gamma)-Acetyldiaminobutyrate. Reaction R06978. No gene is listed for this step.
(5) N(gamma)-Acetyldiaminobutyrate <=> Ectoine. Reaction R06979. No gene is listed for this step.

Further reactions
  Acetyl-CoA <=> Malonyl-CoA. ATP + Acetyl-CoA + HCO3- <=> ADP + Orthophosphate + Malonyl-CoA (R00742, EC 6.4.1.2). Catalysed by acetyl-CoA carboxylase, biotin carboxylase subunit: accC (FCN45_17400); acetyl-CoA carboxylase carboxyl transferase subunit alpha: accA (FCN45_03885); acetyl-CoA carboxylase carboxyl transferase subunit beta: accD (FCN45_13365); acetyl-CoA carboxylase biotin carboxyl carrier protein: FCN45_02085, accB (FCN45_17395).
  3-Hydroxypropionyl-CoA <=> Propenoyl-CoA. 3-Hydroxypropionyl-CoA <=> Propenoyl-CoA + H2O (R03045, EC 4.2.1.17). Catalysed by 3-hydroxyacyl-CoA dehydrogenase / enoyl-CoA hydratase / 3-hydroxybutyryl-CoA epimerase: fadJ (FCN45_13470); 3-hydroxyacyl-CoA dehydrogenase / enoyl-CoA hydratase / 3-hydroxybutyryl-CoA epimerase / enoyl-CoA isomerase: fadB (FCN45_01015).
  Propenoyl-CoA <=> Propanoyl-CoA. Propanoyl-CoA + NADP+ <=> Propenoyl-CoA + NADPH + H+ (R00919, EC 1.3.1.-). Catalysed by acrylyl-CoA reductase (NADPH): FCN45_15740.
  Crotonoyl-CoA <=> (S)-3-Hydroxybutanoyl-CoA. (S)-3-Hydroxybutanoyl-CoA <=> Crotonoyl-CoA + H2O (R03026, EC 4.2.1.17). Catalysed by 3-hydroxyacyl-CoA dehydrogenase / enoyl-CoA hydratase / 3-hydroxybutyryl-CoA epimerase: fadJ; 3-hydroxyacyl-CoA dehydrogenase / enoyl-CoA hydratase / 3-hydroxybutyryl-CoA epimerase / enoyl-CoA isomerase: fadB.
  (S)-3-Hydroxybutanoyl-CoA <=> Acetoacetyl-CoA. (S)-3-Hydroxybutanoyl-CoA + NAD+ <=> Acetoacetyl-CoA + NADH + H+ (R01975, EC 1.1.1.35). Catalysed by 3-hydroxyacyl-CoA dehydrogenase / enoyl-CoA hydratase / 3-hydroxybutyryl-CoA epimerase: fadJ; 3-hydroxyacyl-CoA dehydrogenase / enoyl-CoA hydratase / 3-hydroxybutyryl-CoA epimerase / enoyl-CoA isomerase: fadB.
  Acetoacetyl-CoA <=> Acetyl-CoA. 2 Acetyl-CoA <=> CoA + Acetoacetyl-CoA (R00238, EC 2.3.1.16). Catalysed by acetyl-CoA acyltransferase: fadA (FCN45_01010), fadI (FCN45_13475).
  2-Hydroxymuconate <=> gamma-Oxalocrotonate (R03966, EC 5.3.2.6). Catalysed by 4-oxalocrotonate tautomerase: FCN45_21165.
  Acetaldehyde <=> Acetyl-CoA. Acetaldehyde + CoA + NAD+ <=> Acetyl-CoA + NADH + H+ (R00228, EC 1.2.1.10). Catalysed by acetaldehyde dehydrogenase / alcohol dehydrogenase: adhE (FCN45_10555).
  2-Hydroxy-5-methyl-cis,cis-muconate <=> 2-Oxo-5-methyl-cis-muconate (R05389, EC 5.3.2.6). Catalysed by 4-oxalocrotonate tautomerase: FCN45_21165.
  Oxaloacetate + Acetyl-CoA <=> Citrate. Citrate + CoA <=> Acetyl-CoA + H2O + Oxaloacetate (R00351, EC 2.3.3.1). Catalysed by citrate synthase: FCN45_05830.
  Isocitrate <=> Oxalosuccinate. Isocitrate + NADP+ <=> Oxalosuccinate + NADPH + H+ (R01899, EC 1.1.1.42). Catalysed by isocitrate dehydrogenase: FCN45_07820.
  Oxalosuccinate <=> 2-Oxoglutarate. Oxalosuccinate <=> 2-Oxoglutarate + CO2 (R00268, EC 1.1.1.42). Catalysed by isocitrate dehydrogenase: FCN45_07820.
  2-Oxoglutarate <=> L-Glutamate. L-Glutamate + NADP+ + H2O <=> 2-Oxoglutarate + Ammonia + NADPH + H+ (R00248, EC 1.4.1.13, 1.4.1.3). Catalysed by glutamate dehydrogenase (NAD(P)+): FCN45_21620; glutamate synthase (NADPH) large chain: FCN45_02255.
  5-Oxopentanoate <=> Glutarate. 5-Oxopentanoate + NAD+ + H2O <=> Glutarate + NADH + H+ (R02401, EC 1.2.1.20). Catalysed by succinate-semialdehyde dehydrogenase / glutarate-semialdehyde dehydrogenase: FCN45_07145, FCN45_17315.
  L-Lysine <=> D-Lysine (R00460, EC 5.1.1.10). Catalysed by amino-acid racemase: FCN45_21055.
  2-Oxoadipate <=> (R)-2-Hydroxyglutarate. 2-Oxoadipate + Oxygen <=> (R)-2-Hydroxyglutarate + CO2 (R13011, EC 1.13.11.93). Catalysed by 2-oxoadipate dioxygenase/decarboxylase: FCN45_10020.
  (R)-2-Hydroxyglutarate <=> 2-Oxoglutarate (R13036, EC 1.1.-.-). Catalysed by (R)-2-hydroxyglutarate dehydrogenase: FCN45_08655.
  Glycine <=> L-Serine. 5,10-Methylenetetrahydrofolate + Glycine + H2O <=> Tetrahydrofolate + L-Serine (R00945, EC 2.1.2.1). Catalysed by glycine hydroxymethyltransferase: FCN45_14325.
  Hydroxypyruvate <=> D-Glycerate. D-Glycerate + NAD+ <=> Hydroxypyruvate + NADH + H+ (R01388, EC 1.1.1.81). Catalysed by glyoxylate/hydroxypyruvate/2-ketogluconate reductase: ghrB (FCN45_00110); glyoxylate/hydroxypyruvate reductase: ghrA (FCN45_07955), FCN45_22445.
  D-Glycerate <=> 2-Phospho-D-glycerate. D-Glycerate + ATP <=> 2-Phospho-D-glycerate + ADP (R08572, EC 2.7.1.165). Catalysed by glycerate 2-kinase: FCN45_15020.
  2-Phospho-D-glycerate <=> Phosphoenolpyruvate. 2-Phospho-D-glycerate <=> Phosphoenolpyruvate + H2O (R00658, EC 4.2.1.11). Catalysed by enolase 1/2/3: FCN45_14990.
  5-Carboxy-2-pentenoyl-CoA <=> (3S)-3-Hydroxyadipyl-CoA. 5-Carboxy-2-pentenoyl-CoA + H2O <=> (3S)-3-Hydroxyadipyl-CoA (R06942, EC 4.2.1.17). Catalysed by 3-hydroxyacyl-CoA dehydrogenase / enoyl-CoA hydratase / 3-hydroxybutyryl-CoA epimerase: fadJ; 3-hydroxyacyl-CoA dehydrogenase / enoyl-CoA hydratase / 3-hydroxybutyryl-CoA epimerase / enoyl-CoA isomerase: fadB.
  (3S)-3-Hydroxyadipyl-CoA <=> 3-Oxoadipyl-CoA. (3S)-3-Hydroxyadipyl-CoA + NAD+ <=> 3-Oxoadipyl-CoA + NADH + H+ (R06941, EC 1.1.1.35). Catalysed by 3-hydroxyacyl-CoA dehydrogenase / enoyl-CoA hydratase / 3-hydroxybutyryl-CoA epimerase: fadJ; 3-hydroxyacyl-CoA dehydrogenase / enoyl-CoA hydratase / 3-hydroxybutyryl-CoA epimerase / enoyl-CoA isomerase: fadB.
  3-Oxoadipyl-CoA <=> Succinyl-CoA. Succinyl-CoA + Acetyl-CoA <=> CoA + 3-Oxoadipyl-CoA (R00829, EC 2.3.1.16). Catalysed by acetyl-CoA acyltransferase: fadA, fadI.
  Acetate <=> Acetyl-CoA. ATP + Acetate + CoA <=> AMP + Diphosphate + Acetyl-CoA (R00235, EC 6.2.1.1). Catalysed by acetyl-CoA synthetase: acs (FCN45_01745).
  10-Formyltetrahydrofolate <=> 5,10-Methenyltetrahydrofolate. 5,10-Methenyltetrahydrofolate + H2O <=> 10-Formyltetrahydrofolate + H+ (R01655, EC 3.5.4.9). Catalysed by methylenetetrahydrofolate dehydrogenase (NADP+) / methenyltetrahydrofolate cyclohydrolase: folD (FCN45_05150).
  5,10-Methenyltetrahydrofolate <=> 5,10-Methylenetetrahydrofolate. 5,10-Methylenetetrahydrofolate + NADP+ <=> 5,10-Methenyltetrahydrofolate + NADPH (R01220, EC 1.5.1.5). Catalysed by methylenetetrahydrofolate dehydrogenase (NADP+) / methenyltetrahydrofolate cyclohydrolase: folD.
  5,10-Methylenetetrahydrofolate <=> 5-Methyltetrahydrofolate. 5-Methyltetrahydrofolate + NAD+ <=> 5,10-Methylenetetrahydrofolate + NADH + H+ (R07168, EC 1.5.1.54). Catalysed by methylenetetrahydrofolate reductase (NADH): metF (FCN45_18775).
  L-Lysine <=> Cadaverine. L-Lysine <=> Cadaverine + CO2 (R00462, EC 4.1.1.18). Catalysed by lysine decarboxylase: FCN45_03890.
  (2R)-3-Sulfolactate <=> 3-Sulfopyruvate. (2R)-3-Sulfolactate + NAD+ <=> 3-Sulfopyruvate + NADH + H+ (R07136, EC 1.1.1.37). Catalysed by malate dehydrogenase: mdh.
  D-Galactonate <=> 2-Dehydro-3-deoxy-D-galactonate. D-Galactonate <=> 2-Dehydro-3-deoxy-D-galactonate + H2O (R03033, EC 4.2.1.6). Catalysed by galactonate dehydratase: dgoD (FCN45_00045).
  Ascorbate <=> L-Ascorbate 6-phosphate. Protein N(pi)-phospho-L-histidine + Ascorbate <=> Protein histidine + L-Ascorbate 6-phosphate (R07671, EC 2.7.1.194). Catalysed by ascorbate PTS system EIIA or EIIAB component: FCN45_00405, FCN45_09225; ascorbate PTS system EIIB component: FCN45_00400, FCN45_09205; ascorbate PTS system EIIC component: FCN45_00395, FCN45_09210.
  L-Ribulose 5-phosphate <=> D-Xylulose 5-phosphate (R05850, EC 5.1.3.4). Catalysed by L-ribulose-5-phosphate 4-epimerase: araD (FCN45_10330).
  3-Oxopropanoate <=> Acetyl-CoA. 3-Oxopropanoate + CoA + NAD+ <=> Acetyl-CoA + CO2 + NADH + H+ (R00705, EC 1.2.1.18, 1.2.1.27). Catalysed by malonate-semialdehyde dehydrogenase (acetylating) / methylmalonate-semialdehyde dehydrogenase: FCN45_18105.
  3-Oxopropanoate <=> Acetyl-CoA. 3-Oxopropanoate + CoA + NADP+ <=> Acetyl-CoA + CO2 + NADPH + H+ (R00706, EC 1.2.1.18). Catalysed by malonate-semialdehyde dehydrogenase (acetylating) / methylmalonate-semialdehyde dehydrogenase: FCN45_18105.
  D-Fructose 6-phosphate <=> D-Fructose 1,6-bisphosphate. ATP + D-Fructose 6-phosphate <=> ADP + D-Fructose 1,6-bisphosphate (R00756, EC 2.7.1.11). Catalysed by 6-phosphofructokinase 1: FCN45_09200, pfkA (FCN45_18940).
  Oxaloacetate <=> Phosphoenolpyruvate. ATP + Oxaloacetate <=> ADP + Phosphoenolpyruvate + CO2 (R00341, EC 4.1.1.49). Catalysed by phosphoenolpyruvate carboxykinase (ATP): pckA (FCN45_17995).
  (S)-Malate <=> Pyruvate + CO2. (S)-Malate + NADP+ <=> Pyruvate + CO2 + NADPH + H+ (R00216, EC 1.1.1.40). Catalysed by malate dehydrogenase (oxaloacetate-decarboxylating)(NADP+): FCN45_13850.
  Acetaldehyde <=> Acetate. Acetaldehyde + NADP+ + H2O <=> Acetate + NADPH + H+ (R00711, EC 1.2.1.-). Catalysed by aldehyde dehydrogenase: FCN45_04745, FCN45_07990.
  Ethylene glycol <=> Glycolaldehyde. Ethylene glycol + NAD+ <=> Glycolaldehyde + NADH + H+ (R01781, EC 1.1.1.77). Catalysed by lactaldehyde reductase: fucO (FCN45_08325).
  Glycolaldehyde <=> Glycolate. Glycolaldehyde + NAD+ + H2O <=> Glycolate + NADH + H+ (R01333, EC 1.2.1.21). Catalysed by lactaldehyde dehydrogenase / glycolaldehyde dehydrogenase: aldA (FCN45_09955).
  Glycolate <=> Glyoxylate. Glycolate + NADP+ <=> Glyoxylate + NADPH + H+ (R00465, EC 1.1.1.79). Catalysed by glyoxylate/hydroxypyruvate/2-ketogluconate reductase: ghrB; glyoxylate/hydroxypyruvate reductase: ghrA, FCN45_22445.
  (S)-Malate <=> Glyoxylate. (S)-Malate + CoA <=> Acetyl-CoA + H2O + Glyoxylate (R00472, EC 2.3.3.9). Catalysed by malate synthase: aceB (FCN45_01240).
  Pyruvate <=> Phosphoenolpyruvate. ATP + Pyruvate <=> ADP + Phosphoenolpyruvate (R00200, EC 2.7.1.40). Catalysed by pyruvate kinase: pykF (FCN45_08705), pyk (FCN45_11000).
  Pyruvate <=> Acetyl-CoA. Pyruvate + CoA + NAD+ <=> Acetyl-CoA + CO2 + NADH + H+ (R00209, EC 1.2.1.104). Catalysed by pyruvate dehydrogenase E1 component: aceE (FCN45_03530); dihydrolipoyl dehydrogenase: lpdA (FCN45_03540); pyruvate dehydrogenase E2 component (dihydrolipoyllysine-residue acetyltransferase): aceF (FCN45_03535).
  Pyruvate <=> Acetyl-CoA. Acetyl-CoA + Formate <=> CoA + Pyruvate (R00212, EC 2.3.1.54). Catalysed by formate C-acetyltransferase: pflB (FCN45_06815).
  Pyruvate + Succinate semialdehyde <=> 2,4-Dihydroxyhept-2-enedioate. Succinate semialdehyde + Pyruvate <=> 2,4-Dihydroxyhept-2-enedioate (R01647, EC 4.1.2.52). Catalysed by 4-hydroxy-2-oxoheptanedioate aldolase: FCN45_18925.
  Succinate semialdehyde <=> Succinate. Succinate semialdehyde + NAD+ + H2O <=> Succinate + NADH + H+ (R00713, EC 1.2.1.16, 1.2.1.24). Catalysed by succinate-semialdehyde dehydrogenase / glutarate-semialdehyde dehydrogenase: FCN45_07145, FCN45_17315; succinate-semialdehyde dehydrogenase: FCN45_21140.
  Succinate semialdehyde <=> Succinate. Succinate semialdehyde + NADP+ + H2O <=> Succinate + NADPH + H+ (R00714, EC 1.2.1.16, 1.2.1.79). Catalysed by succinate-semialdehyde dehydrogenase / glutarate-semialdehyde dehydrogenase: FCN45_07145, FCN45_17315; succinate-semialdehyde dehydrogenase: FCN45_21140.
  L-Glutamate <=> L-Glutamine. 2 L-Glutamate + NADP+ <=> L-Glutamine + 2-Oxoglutarate + NADPH + H+ (R00114, EC 1.4.1.13). Catalysed by glutamate synthase (NADPH) large chain: FCN45_02255.
  L-Glutamate <=> 2-Oxoglutarate. L-Glutamate + NAD+ + H2O <=> 2-Oxoglutarate + Ammonia + NADH + H+ (R00243, EC 1.4.1.3). Catalysed by glutamate dehydrogenase (NAD(P)+): FCN45_21620.
  2-Oxoglutarate <=> Succinyl-CoA. 2-Oxoglutarate + CoA + NAD+ <=> Succinyl-CoA + CO2 + NADH + H+ (R08549, EC 1.2.1.105). Catalysed by 2-oxoglutarate dehydrogenase E1 component: sucA (FCN45_05855); dihydrolipoyl dehydrogenase: lpdA; 2-oxoglutarate dehydrogenase E2 component (dihydrolipoamide succinyltransferase): odhB (FCN45_05860).
  4-Aminobutanoate <=> Succinate semialdehyde. 4-Aminobutanoate + 2-Oxoglutarate <=> Succinate semialdehyde + L-Glutamate (R01648, EC 2.6.1.19). Catalysed by 4-aminobutyrate aminotransferase: FCN45_13280, gabT (FCN45_19635).
  L-Glutamate <=> L-Glutamyl-tRNA(Glu). tRNA(Glu) + L-Glutamate + ATP <=> L-Glutamyl-tRNA(Glu) + Diphosphate + AMP (R05578, EC 6.1.1.17). Catalysed by glutamyl-tRNA synthetase: gltX (FCN45_13700).
  L-Glutamyl-tRNA(Glu) <=> (S)-4-Amino-5-oxopentanoate. L-Glutamyl-tRNA(Glu) + NADPH + H+ <=> (S)-4-Amino-5-oxopentanoate + tRNA(Glu) + NADP+ (R04109, EC 1.2.1.70). Catalysed by glutamyl-tRNA reductase: hemA (FCN45_11310).
  (S)-4-Amino-5-oxopentanoate <=> 5-Aminolevulinate. 5-Aminolevulinate <=> (S)-4-Amino-5-oxopentanoate (R02272, EC 5.4.3.8). Catalysed by glutamate-1-semialdehyde 2,1-aminomutase: hemL (FCN45_03740).
  5-Aminolevulinate <=> Porphobilinogen. 2 5-Aminolevulinate <=> Porphobilinogen + 2 H2O (R00036, EC 4.2.1.24). Catalysed by porphobilinogen synthase: hemB (FCN45_18180).
  Porphobilinogen <=> Hydroxymethylbilane. 4 Porphobilinogen + H2O <=> Hydroxymethylbilane + 4 Ammonia (R00084, EC 2.5.1.61). Catalysed by hydroxymethylbilane synthase: hemC (FCN45_00820).
  Hydroxymethylbilane <=> Uroporphyrinogen III. Hydroxymethylbilane <=> Uroporphyrinogen III + H2O (R03165, EC 4.2.1.75). Catalysed by uroporphyrinogen-III synthase: hemD (FCN45_00815).
  Uroporphyrinogen III <=> Precorrin 2. 2 S-Adenosyl-L-methionine + Uroporphyrinogen III <=> 2 S-Adenosyl-L-homocysteine + Precorrin 2 (R03194, EC 2.1.1.107). Catalysed by uroporphyrin-III C-methyltransferase / precorrin-2 dehydrogenase / sirohydrochlorin ferrochelatase: cobA (FCN45_14945), cobA (FCN45_17895); uroporphyrin-III C-methyltransferase: cobA (FCN45_11195); uroporphyrin-III C-methyltransferase: hemX (FCN45_00810).
  Precorrin 2 <=> Sirohydrochlorin. Precorrin 2 + NAD+ <=> Sirohydrochlorin + NADH + H+ (R03947, EC 1.3.1.76). Catalysed by uroporphyrin-III C-methyltransferase / precorrin-2 dehydrogenase / sirohydrochlorin ferrochelatase: cobA.
  Isocitrate <=> Glyoxylate. Isocitrate <=> Succinate + Glyoxylate (R00479, EC 4.1.3.1). Catalysed by isocitrate/methylisocitrate lyase: aceA.
  3-Phospho-D-glycerate <=> 3-Phosphonooxypyruvate. 3-Phospho-D-glycerate + NAD+ <=> 3-Phosphonooxypyruvate + NADH + H+ (R01513, EC 1.1.1.95). Catalysed by D-3-phosphoglycerate dehydrogenase / 2-oxoglutarate reductase: FCN45_02770, FCN45_03575, serA (FCN45_15470), FCN45_23490.
  Glycerone phosphate <=> Methylglyoxal. Glycerone phosphate <=> Methylglyoxal + Orthophosphate (R01016, EC 4.2.3.3). Catalysed by methylglyoxal synthase: FCN45_07085.
  D-Ribose 5-phosphate <=> 5-Phospho-alpha-D-ribose 1-diphosphate. ATP + D-Ribose 5-phosphate <=> AMP + 5-Phospho-alpha-D-ribose 1-diphosphate (R01049, EC 2.7.6.1). Catalysed by ribose-phosphate pyrophosphokinase: FCN45_11325.
